Terpenoid backbone biosynthesis in Fusobacterium vincentii ChDC F8
Subsystem of 1307427.5 (emmamglass/PATHGENN), a genome-scale metabolic model of Fusobacterium vincentii ChDC F8. It holds 11 reactions and 10 genes.
The model file names no subsystems; reactions are grouped by the subsystem or pathway that their identifiers have in BiGG, VMH, KEGG or MetaCyc, so a group may be only a fragment of its pathway.
Gene identifiers with a prefix, such as fnc:HMPREF0946_02071, appear to be sequence matches in KEGG and can belong to other species.

1. 2-C-methyl-D-erythritol 2,4-cyclodiphosphate synthase (rxn28646_c), EC 4.6.1.12
   CMP + 2-C-methyl-D-erythritol2-4-cyclodiphosphate -> 2-phospho-4--cytidine5-diphospho-2-C-methyl-D-erythritol  (cytosol)
   Genes: fnc:HMPREF0946_02071

2. Cdp-Me Kinase (rxn27525_c), EC 2.7.1.148
   4--cytidine5-diphospho-2-C-methyl-D-erythritol + ATP <-> ADP + H+ + 2-phospho-4--cytidine5-diphospho-2-C-methyl-D-erythritol  (cytosol)
   Genes: fnt:HMPREF0405_01614

3. 1-Deoxy-D-xylulose-5-phosphate isomeroreductase (rxn19646_c), EC 1.1.1.267
   2-C-methyl-D-erythritol4-phosphate + NADP <-> 1-deoxy-D-xylulose5-phosphate + NADPH + H+  (cytosol)
   Genes: fus:HMPREF0409_01029

4. (E)-4-hydroxy-3-methylbut-2-en-1-yl-diphosphate:oxidized ferredoxin (rxn32619_c), EC 1.17.7.1
   2 H+ + 2-C-methyl-D-erythritol2-4-cyclodiphosphate + 2 Reducedferredoxin <-> H2O + 1-Hydroxy-2-methyl-2-butenyl 4-diphosphate + 2 Oxidizedferredoxin  (cytosol)
   Genes: fnc:HMPREF0946_00034

5. (E)-4-hydroxy-3-methylbut-2-en-1-yl diphosphate reductase (rxn26481_c), EC 1.17.1.2
   1-Hydroxy-2-methyl-2-butenyl 4-diphosphate + NADH + H+ -> H2O + NAD + DMAPP  (cytosol)
   Genes: fus:HMPREF0409_02068

6. (2E,6E)-farnesyl diphosphate synthetase (rxn38135_c), EC 2.5.1.1
   DMAPP + Isopentenyldiphosphate -> PPi + H+ + Geranyldiphosphate  (cytosol)
   Genes: fnt:HMPREF0405_00455

7. (2E,6E)-farnesyl diphosphate synthase (rxn38104_c), EC 2.5.1.10
   Geranyldiphosphate + Isopentenyldiphosphate -> PPi + H+ + Farnesyldiphosphate  (cytosol)
   Genes: fnt:HMPREF0405_00455

8. Heppp Synthase (rxn29019_c), EC 2.5.1.30
   Farnesyldiphosphate + 4 Isopentenyldiphosphate -> all-trans-Heptaprenyl diphosphate + 4 PPi + 4 H+  (cytosol)
   Genes: fnc:HMPREF0946_00874 or fnc:HMPREF0946_01223 or sth:STH903

9. Trans,Trans-Farnesyl-Diphosphate:Isopentenyl-Diphosphate Farnesyltranstransferase (rxn38099_c), EC 2.5.1.29
   Isopentenyldiphosphate + Farnesyldiphosphate -> Geranylgeranyl diphosphate + PPi + H+  (cytosol)
   Genes: fnt:HMPREF0405_00455

10. (E)-4-hydroxy-3-methylbut-2-en-1-yl diphosphate reductase (rxn19956_c), EC 1.17.1.2
   NADPH + H+ + 1-Hydroxy-2-methyl-2-butenyl 4-diphosphate -> H2O + NADP + Isopentenyldiphosphate  (cytosol)
   Genes: fus:HMPREF0409_02068

11. Di-Trans,Poly-Cis-Decaprenyl-Diphosphate:Isopentenyl-Diphosphate (rxn32376_c), EC 2.5.1.31
   7 Isopentenyldiphosphate + trans,trans,cis-Geranylgeranyl diphosphate -> Bactoprenyl diphosphate + 7 PPi + 7 H+  (cytosol)
   Genes: fnc:HMPREF0946_00785

Genes: fnc:HMPREF0946_02071, fus:HMPREF0409_01029, fnt:HMPREF0405_01614, fnc:HMPREF0946_00785, fnc:HMPREF0946_00874, fnc:HMPREF0946_01223, sth:STH903, fnt:HMPREF0405_00455, fus:HMPREF0409_02068, fnc:HMPREF0946_00034